One subsystem of Path2Models BMID000000142832, a genome-scale metabolic model of Cyanobacterium aponinum (strain PCC 10605): 22 reactions and 35 genes.
The model assigns no subsystems; reactions are grouped by the KEGG pathway of their KEGG reaction, so a group may be only a fragment of its pathway. Arrows are two-way because the pipeline did not curate directions.

reaction | equation | compartment | EC | gene rule | PMID
D-fructose-1,6-bisphosphate D-glyceraldehyde-3-phosphate-lyase (glycerone-phosphate-forming) | D-fructofuranose 1,6-bisphosphate(4-) ⇌ D-glyceraldehyde 3-phosphate + glycerone phosphate | intracellular | 4.1.2.13 | Cyan10605_3023 | -
ATP:D-fructose-6-phosphate 1-phosphotransferase | H(+) + D-fructofuranose 1,6-bisphosphate(4-) + ADP ⇌ ATP + beta-D-fructofuranose 6-phosphate(2-) | intracellular | 2.7.1.11 | Cyan10605_2678 or Cyan10605_0713 or Cyan10605_2809 | -
D-Fructose-1,6-bisphosphate 1-phosphohydrolase | H2O + D-fructofuranose 1,6-bisphosphate(4-) ⇌ beta-D-fructofuranose 6-phosphate(2-) + phosphate | intracellular | 3.1.3.11 | Cyan10605_0713 or Cyan10605_2809 or Cyan10605_2678 | -
Acetate:CoA ligase (AMP-forming) | diphosphate(3-) + AMP + acetyl-CoA(4-) ⇌ CoA + acetate + ATP | intracellular | 6.2.1.1 | Cyan10605_1601 | -
ATP:acetate phosphotransferase | acetyl phosphate(2-) + ADP ⇌ acetate + ATP | intracellular | 2.7.2.1, 2.7.2.15 | Cyan10605_1703 | -
3-Phospho-D-glycerate:NAD+ 2-oxidoreductase | H(+) + NADH(2-) + 3-phospho-hydroxypyruvate ⇌ 3-phospho-D-glycerate + NAD(+) | intracellular | 1.1.1.95 | Cyan10605_1617 | -
2-Phospho-D-glycerate 2,3-phosphomutase | 3-phospho-D-glycerate ⇌ 2-phospho-D-glycerate | intracellular | 5.4.2.1, 5.4.2.4 | Cyan10605_0185 or Cyan10605_1113 or Cyan10605_1565 | -
2-phospho-D-glycerate hydro-lyase (phosphoenolpyruvate-forming) | H2O + phosphoenolpyruvate ⇌ 2-phospho-D-glycerate | intracellular | 4.2.1.11 | Cyan10605_1314 | -
S-(hydroxymethyl)glutathione dehydrogenase | H(+) + NADH(2-) + S-formylglutathionate(1-) ⇌ S-(hydroxymethyl)glutathione(1-) + NAD(+) | intracellular | 1.-.-.-, 1.1.1.284 | Cyan10605_2115 | -
methanol:NAD+ oxidoreductase | H(+) + NADH(2-) + formaldehyde ⇌ methanol + NAD(+) | intracellular | 1.1.1.244 | Cyan10605_1572 | -
Methanol:oxygen oxidereductase | hydrogen peroxide + formaldehyde ⇌ methanol + dioxygen | intracellular | 1.1.3.13 | Cyan10605_1572 | -
methanol:ferricytochrome-c oxidoreductase | 2 H(+) + 2 ferrocytochrome c + formaldehyde ⇌ methanol + 2 ferricytochrome c | intracellular | 1.1.2.7 | Cyan10605_1572 | -
phosphate:oxaloacetate carboxy-lyase (adding phosphate;phosphoenolpyruvate-forming) | H(+) + oxaloacetate + phosphate ⇌ CO(2) + H2O + phosphoenolpyruvate | intracellular | 4.1.1.31 | Cyan10605_2593 | -
pyruvate:ferredoxin 2-oxidoreductase (CoA-acetylating) | H(+) + CO(2) + reduced ferredoxin + acetyl-CoA(4-) ⇌ CoA + oxidized ferredoxin + pyruvate | intracellular | 1.2.7.-, 1.2.7.1 | Cyan10605_1421 or Cyan10605_1726 or Cyan10605_1890 or Cyan10605_2734 or Cyan10605_3401 | -
ATP:pyruvate,water phosphotransferase | H2O + pyruvate + ATP ⇌ 2 H(+) + AMP + phosphoenolpyruvate + phosphate | intracellular | 2.7.9.2 | Cyan10605_2439 or Cyan10605_3245 or Cyan10605_0169 or Cyan10605_1526 | -
Hydrogen:Coenzyme F420 oxidoreductase | H(+) + reduced coenzyme F420 ⇌ H(+) + coenzyme gamma-F420-2(4-) + H2 | intracellular | 1.12.98.1 | Cyan10605_0476 | -
Coenzyme B:coenzyme M:methanophenazine oxidoreductase | methanophenazine + coenzyme M + Coenzyme B ⇌ CoM-S-S-CoB(4-) + dihydromethanophenazine | intracellular | 1.8.98.1 | Cyan10605_0341 or Cyan10605_2788 or Cyan10605_2789 or Cyan10605_2790 or Cyan10605_2791 or Cyan10605_2792 | -
(R)-2-phospho-3-sulfolactate phosphohydrolase | (2R)-2-O-phosphonato-3-sulfonatolactate(4-) + H2O ⇌ (R)-3-sulfolactate + phosphate | intracellular | 3.1.3.71 | Cyan10605_0186 | -
4-hydroxyphenylpyruvate:5-amino-6-(D-ribitylamino)uracil 4-hydroxybenzyltransferase | 3 H(+) + NH4(+) + 7,8-didemethyl-8-hydroxy-5-deazariboflavin + oxalate(2-) + 2 5'-deoxyadenosine + 2 L-methionine zwitterion ⇌ H(+) + 3-(4-hydroxyphenyl)pyruvate + 2 S-adenosyl-L-methionine + H2O + 5-amino-6-(D-ribitylamino)uracil | intracellular | 2.5.1.77 | Cyan10605_1120 or Cyan10605_2647 | -
5,10-Methylenetetrahydrofolate:glycine hydroxymethyltransferase | (6R)-5,10-methylenetetrahydrofolate + H2O + glycine ⇌ L-serine + (6S)-5,6,7,8-tetrahydrofolate | intracellular | 2.1.2.1 | Cyan10605_3185 or Cyan10605_0590 | -
5,10-methylenetetrahydromethanopterin:glycine hydroxymethyltransferase | H2O + glycine + 5,10-methylenetetrahydromethanopterin(3-) ⇌ L-serine + 5,6,7,8-tetrahydromethanopterin(3-) | intracellular | 2.1.2.-, 2.1.2.1 | Cyan10605_3185 | -
L-Serine:glyoxylate aminotransferase | L-serine + glyoxylate ⇌ glycine + 3-hydroxypyruvate | intracellular | 2.6.1.45 | Cyan10605_3185 | -

Genes: Cyan10605_3023, Cyan10605_1314, Cyan10605_0185, Cyan10605_1113, Cyan10605_1565, Cyan10605_2678, Cyan10605_0713, Cyan10605_2809, Cyan10605_1601, Cyan10605_1617, Cyan10605_3185, Cyan10605_0590, Cyan10605_1703, Cyan10605_2593, Cyan10605_2439, Cyan10605_3245, Cyan10605_0169, Cyan10605_1526, Cyan10605_2115, Cyan10605_0476, Cyan10605_0341, Cyan10605_2788, Cyan10605_2789, Cyan10605_2790, Cyan10605_2791, Cyan10605_2792, Cyan10605_0186, Cyan10605_1120, Cyan10605_2647, Cyan10605_1572, Cyan10605_1421, Cyan10605_1726, Cyan10605_1890, Cyan10605_2734, Cyan10605_3401

Subsystem: Methane metabolism